Enterobacter-Hormaechei (paromita98/RECONSTRUCTION-OF-GENOME-SCALE-METABOLIC-MODEL): pyruvate fermentation to butanol I
Organism: Enterobacter hormaechei
31 reactions and 12 genes.

reaction | equation | compartment | EC | gene rule | PMID
Glycerol:NADP+ oxidoreductase | NADP + Glycerol ⇌ H+ + NADPH + D-Glyceraldehyde | cytosol | 1.1.1.21, 1.1.1.139 | NZ_CP035385_1_4016296_4017114 | -
butanal:NAD+ oxidoreductase (CoA-acylating) | NAD + CoA + Butanal ⇌ H+ + NADH + Butyryl-CoA | cytosol | 1.2.1.10 | NZ_CP035385_1_2650316_2652928 | -
butanal:NADP+ oxidoreductase (CoA-acylating) | NADP + CoA + Butanal ⇌ H+ + NADPH + Butyryl-CoA | cytosol | 1.2.1.57 | NZ_CP035385_1_2650316_2652928 | -
butanoyl-CoA:acetyl-CoA C-butanoyltransferase | Acetyl-CoA + Butyryl-CoA ⇌ CoA + 3-Oxohexanoyl-CoA | cytosol | 2.3.1.16, 2.3.1.9 | NZ_CP035385_1_2227437_2228636 or NZ_CP035385_1_3798799_3797633 | -
(S)-Hydroxyhexanoyl-CoA:NAD+ oxidoreductase | NAD + (S)-Hydroxyhexanoyl-CoA ⇌ H+ + NADH + 3-Oxohexanoyl-CoA | cytosol | 1.1.1.35 | NZ_CP035385_1_3338516_3336381 or NZ_CP035385_1_4609742_4611928 | -
(S)-3-Hydroxybutanoyl-CoA:NAD+ oxidoreductase | NAD + (S)-3-Hydroxybutyryl-CoA ⇌ H+ + NADH + Acetoacetyl-CoA | cytosol | 1.1.1.35 | NZ_CP035385_1_3338516_3336381 or NZ_CP035385_1_4609742_4611928 | -
Acetyl-CoA:acetyl-CoA C-acetyltransferase | 2 Acetyl-CoA ⇌ CoA + Acetoacetyl-CoA | cytosol | 2.3.1.16, 2.3.1.9 | NZ_CP035385_1_2227434_2228636 or NZ_CP035385_1_3339826_3338519 or NZ_CP035385_1_3798808_3797645 or NZ_CP035385_1_45857_47017 or NZ_CP035385_1_4611941_4613101 | -
indole-3-ethanol:NADP+ oxidoreductase | NADP + Tryptophol ⇌ H+ + NADPH + Indoleacetaldehyde | cytosol | 1.1.1.2, 1.1.1.191 | - | -
(S)-3-Hydroxybutanoyl-CoA hydro-lyase | (S)-3-Hydroxybutyryl-CoA ⇌ H2O + Crotonyl-CoA | cytosol | 4.2.1.150 | - | -
(3R)-3-Hydroxybutanoyl-CoA hydro-lyase | (R)-3-Hydroxybutanoyl-CoA ⇌ H2O + Crotonyl-CoA | cytosol | 4.2.1.150 | - | -
rxn03874 | H2O + H+ + Crotonyl-CoA ⇌ 3-Hydroxybutanoyl-CoA | cytosol | 4.2.1.150 | - | -
(S)-3-Hydroxyhexadecanoyl-CoA:NAD+ oxidoreductase | NAD + (S)-3-Hydroxyhexadecanoyl-CoA ⇌ H+ + NADH + 3-Oxopalmitoyl-CoA | cytosol | 1.1.1.35 | NZ_CP035385_1_3338516_3336381 or NZ_CP035385_1_4609742_4611928 | -
(S)-3-Hydroxydodecanoyl-CoA:NAD+ oxidoreductase | NAD + (S)-3-Hydroxydodecanoyl-CoA ⇌ H+ + NADH + 3-Oxododecanoyl-CoA | cytosol | 1.1.1.35 | NZ_CP035385_1_3338516_3336381 or NZ_CP035385_1_4609742_4611928 | -
(S)-Hydroxydecanoyl-CoA:NAD+ oxidoreductase | NAD + (S)-Hydroxydecanoyl-CoA ⇌ H+ + NADH + 3-Oxodecanoyl-CoA | cytosol | 1.1.1.35 | NZ_CP035385_1_3338516_3336381 or NZ_CP035385_1_4609742_4611928 | -
(S)-Hydroxyoctanoyl-CoA:NAD+ oxidoreductase | NAD + (S)-Hydroxyoctanoyl-CoA ⇌ H+ + NADH + 3-Oxooctanoyl-CoA | cytosol | 1.1.1.35 | NZ_CP035385_1_3338516_3336381 or NZ_CP035385_1_4609742_4611928 | -
3alpha,7alpha,24-trihydroxy-5beta-cholestanoyl-CoA:NAD+ oxidoreductase | NAD + 3alpha,7alpha,24-Trihydroxy-5beta-cholestanoyl-CoA ⇌ H+ + NADH + 3alpha,7alpha-Dihydroxy-5beta-24-oxocholestanoyl-CoA | cytosol | 1.1.1.35 | NZ_CP035385_1_3338516_3336381 or NZ_CP035385_1_4609742_4611928 | -
3alpha,7alpha,12alpha,24-tetrahydroxy-5beta-cholestanoyl-CoA:NAD+ oxidoreductase | NAD + 3alpha,7alpha,12alpha,24-Tetrahydroxy-5beta-cholestanoyl-CoA ⇌ H+ + NADH + 3alpha,7alpha,12alpha-Trihydroxy-5beta-24-oxocholestanoyl-CoA | cytosol | 1.1.1.35 | NZ_CP035385_1_3338516_3336381 or NZ_CP035385_1_4609742_4611928 | -
3alpha,7alpha,12alpha,24-tetrahydroxy-5beta-cholestanoyl-CoA:NAD+ oxidoreductase | NAD + (24R,25R)-3alpha,7alpha,12alpha,24-Tetrahydroxy-5beta-cholestan-26- oyl-CoA ⇌ H+ + NADH + 3alpha,7alpha,12alpha-Trihydroxy-5beta-24-oxocholestanoyl-CoA | cytosol | 1.1.1.35 | NZ_CP035385_1_3338516_3336381 or NZ_CP035385_1_4609742_4611928 | -
(3S)-3-Hydroxyacyl-CoA:NAD+ oxidoreductase | NAD + (Hydroxymethylphenyl)succinyl-CoA ⇌ H+ + NADH + Benzoylsuccinyl-CoA | cytosol | 1.1.1.35 | NZ_CP035385_1_3338516_3336381 or NZ_CP035385_1_4609742_4611928 | -
(S)-3-hydroxyacyl-CoA:NAD+ oxidoreductase | H+ + NADH + 3-Oxoadipyl-CoA → NAD + (3S)-3-Hydroxyadipyl-CoA | cytosol | 1.1.1.35 | NZ_CP035385_1_3338516_3336381 or NZ_CP035385_1_4609742_4611928 | -
(3S)-3-Hydroxyacyl-CoA:NAD+ oxidoreductase | NAD + (S)-3-Hydroxyacyl-CoA ⇌ H+ + NADH + 3-Oxoacyl-CoA | cytosol | 1.1.1.35 | NZ_CP035385_1_3338516_3336381 or NZ_CP035385_1_4609742_4611928 | -
(S)-3-Hydroxytetradecanoyl-CoA:NAD+ oxidoreductase | H+ + NADH + 3-Oxotetradecanoyl-CoA → NAD + (S)-3-Hydroxytetradecanoyl-CoA | cytosol | 1.1.1.35 | NZ_CP035385_1_3338516_3336381 or NZ_CP035385_1_4609742_4611928 | -
rxn07680 | NAD + 3-Hydroxy-OPC8-CoA ⇌ H+ + NADH + 3-Oxo-OPC8-CoA | cytosol | 1.1.1.35 | NZ_CP035385_1_3338516_3336381 or NZ_CP035385_1_4609742_4611928 | -
rxn07684 | NAD + 3-Hydroxy-OPC6-CoA ⇌ H+ + NADH + 3-Oxo-OPC6-CoA | cytosol | 1.1.1.35 | NZ_CP035385_1_3338516_3336381 or NZ_CP035385_1_4609742_4611928 | -
rxn07688 | NAD + 3-Hydroxy-OPC4-CoA ⇌ H+ + NADH + 3-Oxo-OPC4-CoA | cytosol | 1.1.1.35 | NZ_CP035385_1_3338516_3336381 or NZ_CP035385_1_4609742_4611928 | -
3-hydroxy-5-methylhex-4-enoyl-CoA:NAD+ oxidoreductase | NAD + 3-Hydroxy-5-methylhex-4-enoyl-CoA ⇌ H+ + NADH + 5-Methyl-3-oxo-4-hexenoyl-CoA | cytosol | 1.1.1.35 | NZ_CP035385_1_3338516_3336381 or NZ_CP035385_1_4609742_4611928 | -
3-hydroxyacyl-CoA dehydrogenase (3-oxooctadecanoyl-CoA) | NAD + (S)-3-Hydroxyoctadecanoyl-CoA → H+ + NADH + 3-Oxostearoyl-CoA | cytosol | 1.1.1.35 | NZ_CP035385_1_3338516_3336381 or NZ_CP035385_1_4609742_4611928 | -
3-Hydroxy-2-methylpropanoate:NAD+ oxidoreductase | NAD + (2R)-3-hydroxy-2-methylpropanoate ⇌ H+ + NADH + (2S)-2-methyl-3-oxopropanoate | cytosol | 1.1.1.35 | NZ_CP035385_1_3338516_3336381 or NZ_CP035385_1_4609742_4611928 | -
pyruvate ferredoxin oxidoreductase | H+ + CO2 + Acetyl-CoA + 2 Reducedferredoxin ⇌ Pyruvate + CoA + 2 Oxidizedferredoxin | cytosol | 1.2.7.1 | NZ_CP035385_1_2494561_2498061 | -
PDH2 | 2 H+ + Pyruvate + CoA + FMN → CO2 + Acetyl-CoA + FMNH2 | cytosol | 1.2.7.1, 1.2.7.2 | - | -
2-oxobutanoate:ferredoxin 2-oxidoreductase (CoA-propionylating) | CoA + 2-Oxobutyrate + 2 Oxidizedferredoxin → H+ + CO2 + Propionyl-CoA + 2 Reducedferredoxin | cytosol | 1.2.7.1, 1.2.7.2 | - | -

Genes: NZ_CP035385_1_2227434_2228636, NZ_CP035385_1_3339826_3338519, NZ_CP035385_1_3798808_3797645, NZ_CP035385_1_45857_47017, NZ_CP035385_1_4611941_4613101, NZ_CP035385_1_4016296_4017114, NZ_CP035385_1_2650316_2652928, NZ_CP035385_1_2227437_2228636, NZ_CP035385_1_3798799_3797633, NZ_CP035385_1_3338516_3336381, NZ_CP035385_1_4609742_4611928, NZ_CP035385_1_2494561_2498061